Glycolysis / Gluconeogenesis in Homo sapiens
Subsystem of Homo sapiens (matthiaskoenig/cy3sbml), a genome-scale metabolic model of Homo sapiens. It holds 13 reactions and 29 genes.
The model file names no subsystems; reactions are grouped by the subsystem or pathway that their identifiers have in BiGG, VMH, KEGG or MetaCyc, so a group may be only a fragment of its pathway.

reaction | equation | compartment | EC | gene rule | PMID
enolase | D-Glycerate 2-phosphate <-> H2O + Phosphoenolpyruvate | cytosol | 4.2.1.11 | Eno1_AT1 | -
pyruvate kinase | Phosphoenolpyruvate + H+ + ADP -> Pyruvate + ATP | cytosol | 2.7.1.40 | Pkm2_AT3 or Pklr_AT2 or Pkm2_AT1 or Pklr_AT1 or Pkm2_AT2 | -
L-lactate dehydrogenase | NAD+ + L-Lactate <-> Pyruvate + H+ + NADH | cytosol | 1.1.1.27 | Ldhb_AT1 or Ldha_AT1 | -
hexokinase (D-glucose:ATP) | D-Glucose + ATP -> D-Glucose 6-phosphate + H+ + ADP | cytosol | 2.7.1.1, 2.7.1.2 | Hk1_AT4 or Hk3_AT1 or Hk1_AT1 or Hk2_AT1 or Hk1_AT3 or Hk1_AT2 or Flj22761_AT1 or Hk1_AT5 | -
glucose-6-phosphate isomerase | D-Glucose 6-phosphate <-> D-Fructose 6-phosphate | cytosol | 5.3.1.9 | Gpi_AT1 | -
phosphofructokinase | ATP + D-Fructose 6-phosphate -> H+ + ADP + D-Fructose 1,6-bisphosphate | cytosol | 2.7.1.11 | Pfkm_AT1 or Pfkl_AT2 or Pfkl_AT1 | -
fructose-bisphosphate aldolase | D-Fructose 1,6-bisphosphate <-> Dihydroxyacetone phosphate + Glyceraldehyde 3-phosphate | cytosol | 4.1.2.13 | Aldoa_AT1 or Aldoc_AT1 or Aldoa_AT2 or Aldoa_AT3 | -
triose-phosphate isomerase | Dihydroxyacetone phosphate <-> Glyceraldehyde 3-phosphate | cytosol | 5.3.1.1 | Tpi1_AT1 | -
glyceraldehyde-3-phosphate dehydrogenase | Phosphate + NAD+ + Glyceraldehyde 3-phosphate <-> 3-Phospho-D-glyceroyl phosphate + H+ + NADH | cytosol | 1.2.1.12, 1.2.1.59 | Gapdh_AT1 | -
R - Diphosphoglyceromutase | 3-Phospho-D-glyceroyl phosphate <-> H+ + M 2 3 Disphospho D glycerate - | cytosol | 5.4.2.4 | Bpgm_AT2 or Bpgm_AT1 | -
Diphosphoglycerate phosphatase | H2O + M 2 3 Disphospho D glycerate - -> Phosphate + 3-Phospho-D-glycerate | cytosol | - | Bpgm_AT2 or Bpgm_AT1 | -
phosphoglycerate kinase | ATP + 3-Phospho-D-glycerate <-> 3-Phospho-D-glyceroyl phosphate + ADP | cytosol | 2.7.2.3 | Pgk1_AT1 | -
phosphoglycerate mutase | D-Glycerate 2-phosphate <-> 3-Phospho-D-glycerate | cytosol | 5.4.2.1, 5.4.2.11, 5.4.2.12 | Bpgm_AT1 or Bpgm_AT2 | -

Genes: Bpgm_AT2, Bpgm_AT1, Eno1_AT1, Aldoa_AT1, Aldoc_AT1, Aldoa_AT2, Aldoa_AT3, Gapdh_AT1, Hk1_AT4, Hk3_AT1, Hk1_AT1, Hk2_AT1, Hk1_AT3, Hk1_AT2, Flj22761_AT1, Hk1_AT5, Ldhb_AT1, Ldha_AT1, Pfkm_AT1, Pfkl_AT2, Pfkl_AT1, Gpi_AT1, Pgk1_AT1, Pkm2_AT3, Pklr_AT2, Pkm2_AT1, Pklr_AT1, Pkm2_AT2, Tpi1_AT1